Lactobacillus collinoides DSM 20515 = JCM 1123 (Tjmoutinho/Lactobacillus): Ubiquinone and other terpenoid-quinone biosynthesis
Organism: Secundilactobacillus collinoides DSM 20515 = JCM 1123
10 reactions and 14 genes.
The model file names no subsystems; reactions are grouped by the subsystem or pathway that their identifiers have in BiGG, VMH, KEGG or MetaCyc, so a group may be only a fragment of its pathway.

1. L-Tyrosine:2-oxoglutarate aminotransferase (rxn00527_c), EC 2.6.1.1, 2.6.1.5, 2.6.1.57
   2-Oxoglutarate + L-Tyrosine <=> L-Glutamate + p-hydroxyphenylpyruvate  (cytosol)
   Genes: (1423733_._4_._peg_._1047 or 1423733_._4_._peg_._1144 or 1423733_._4_._peg_._1991 or 1423733_._4_._peg_._2021 or 1423733_._4_._peg_._2036 or 1423733_._4_._peg_._3006 or 1423733_._4_._peg_._3173 or 1423733_._4_._peg_._543 or 1423733_._4_._peg_._585) or 1423733_._4_._peg_._2664 or 1423733_._4_._peg_._2853

2. (1R,6R)-6-hydroxy-2-succinylcyclohexa-2,4-diene-1-carboxylate hydrolyase (2-succinylbenzoate-forming) (rxn02832_c), EC 4.2.1.113
   SHCHC => H2O + Succinylbenzoate  (cytosol)
   Genes: 1423733_._4_._peg_._159

3. O-Succinylbenzoate:CoA ligase (AMP-forming) (rxn02831_c), EC 6.2.1.26
   ATP + CoA + Succinylbenzoate => PPi + AMP + H+ + Succinylbenzoyl-CoA  (cytosol)
   Genes: 1423733_._4_._peg_._1792

4. 4-(2-carboxyphenyl)-4-oxobutanoyl-CoA dehydratase (cyclizing) (rxn05024_c), EC 4.1.3.36
   H+ + Succinylbenzoyl-CoA => H2O + 1,4-Dihydroxy-2-naphthoyl-CoA  (cytosol)
   Genes: 1423733_._4_._peg_._1793

5. S-adenosyl-L-methionine:3-(all-trans-octaprenyl)benzene-1,2-diol 2-O-methyltransferase (rxn03395_c), EC 2.1.1.222
   S-Adenosyl-L-methionine + 2-Octaprenyl-6-hydroxyphenol => S-Adenosyl-homocysteine + H+ + 2-Octaprenyl-6-methoxyphenol  (cytosol)

6. rxn03397_c, EC 2.1.1.201
   S-Adenosyl-L-methionine + 2-Octaprenyl-6-methoxy-1,4-benzoquinone => S-Adenosyl-homocysteine + H+ + 2-Octaprenyl-3-methyl-6-methoxy-1,4-benzoquinone  (cytosol)

7. 2-Octaprenyl-3-methyl-6-methoxy-1,4-benzoquinone ,NADPH2:oxygen oxidoreductase (rxn04139_c), EC 1.14.13.-
   NADPH + O2 + H+ + 2-Octaprenyl-3-methyl-6-methoxy-1,4-benzoquinone => H2O + NADP + 2-Octaprenyl-3-methyl-5-hydroxy-6-methoxy-1,4-benzoquinone  (cytosol)

8. 3-demethylubiquinone-9 3-o-methyltransferase (rxn11946_c), EC 2.1.1.64
   S-Adenosyl-L-methionine + 2-Octaprenyl-3-methyl-5-hydroxy-6-methoxy-1,4-benzoquinone => S-Adenosyl-homocysteine + H+ + Ubiquinone-8  (cytosol)

9. all-trans-octaprenyl-diphosphate:4-hydroxybenzoate 3-octaprenyltransferase (rxn03893_c), EC 2.5.1.-, 2.5.1.39
   4-Hydroxybenzoate + Farnesylfarnesylgeraniol => PPi + H+ + 3-Octaprenyl-4-hydroxybenzoate  (cytosol)

10. 3-octaprenyl-4-hydroxybenzoate carboxy-lyase (rxn03393_c), EC 4.1.1.-
   H+ + 3-Octaprenyl-4-hydroxybenzoate => CO2 + 2-Octaprenylphenol  (cytosol)